Pathway: Biosynthesis of secondary metabolites - Luteibacter aegosomaticola (part 3 of 3)
KEGG pathway laes01110
Organism: Luteibacter aegosomaticola (Prokaryotes > Bacteria > other Gammaproteobacteria > Luteibacter)
The steps and any description are KEGG's general ones. This genome's genes are matched to them by orthology.

Further reactions
- 2-Polyprenyl-6-methoxyphenol <=> 2-Polyprenyl-6-methoxy-1,4-benzoquinone. 2-Polyprenyl-6-methoxyphenol + Oxygen <=> 2-Polyprenyl-6-methoxy-1,4-benzoquinone + H2O (R08773, EC 1.14.13.-). Catalysed by 2-octaprenyl-6-methoxyphenol hydroxylase: ubiH.
- 2-Polyprenyl-6-methoxy-1,4-benzoquinone <=> 2-Polyprenyl-3-methyl-6-methoxy-1,4-benzoquinone. 2-Polyprenyl-6-methoxy-1,4-benzoquinone + S-Adenosyl-L-methionine <=> 2-Polyprenyl-3-methyl-6-methoxy-1,4-benzoquinone + S-Adenosyl-L-homocysteine (R08774). Catalysed by demethylmenaquinone methyltransferase / 2-methoxy-6-polyprenyl-1,4-benzoquinol methylase: ubiE.
- 2-Polyprenyl-3-methyl-6-methoxy-1,4-benzoquinone <=> 2-Polyprenyl-3-methyl-5-hydroxy-6-methoxy-1,4-benzoquinone. 2-Polyprenyl-3-methyl-6-methoxy-1,4-benzoquinone + Reduced acceptor + Oxygen <=> 2-Polyprenyl-3-methyl-5-hydroxy-6-methoxy-1,4-benzoquinone + Acceptor + H2O (R08775, EC 1.14.13.-). Catalysed by 3-demethoxyubiquinol 3-hydroxylase: L2Y96_18565; 3-demethoxyubiquinol 3-hydroxylase: coq7.
- D-Fructose 6-phosphate <=> D-Fructose 1,6-bisphosphate. ATP + D-Fructose 6-phosphate <=> ADP + D-Fructose 1,6-bisphosphate (R00756, EC 2.7.1.11). Catalysed by ATP-dependent phosphofructokinase / diphosphate-dependent phosphofructokinase: L2Y96_19660.
- D-Fructose 1,6-bisphosphate <=> Glycerone phosphate + D-Glyceraldehyde 3-phosphate (R01068, EC 4.1.2.13). Catalysed by fructose-bisphosphate aldolase, class I: L2Y96_04690; fructose-bisphosphate aldolase, class I: L2Y96_08110.
- D-Glyceraldehyde 3-phosphate <=> Glycerone phosphate (R01015, EC 5.3.1.1). Catalysed by triosephosphate isomerase (TIM): tpiA (L2Y96_09000).
- D-Glyceraldehyde 3-phosphate <=> 3-Phospho-D-glyceroyl phosphate. D-Glyceraldehyde 3-phosphate + Orthophosphate + NAD+ <=> 3-Phospho-D-glyceroyl phosphate + NADH + H+ (R01061, EC 1.2.1.12). Catalysed by glyceraldehyde 3-phosphate dehydrogenase (phosphorylating): gap (L2Y96_04665).
- D-Glyceraldehyde 3-phosphate + D-Fructose 6-phosphate <=> D-Erythrose 4-phosphate + D-Xylulose 5-phosphate. D-Fructose 6-phosphate + D-Glyceraldehyde 3-phosphate <=> D-Erythrose 4-phosphate + D-Xylulose 5-phosphate (R01067, EC 2.2.1.1). Catalysed by transketolase: tkt (L2Y96_04705).
- D-Glyceraldehyde 3-phosphate + Sedoheptulose 7-phosphate <=> D-Xylulose 5-phosphate + D-Ribose 5-phosphate. Sedoheptulose 7-phosphate + D-Glyceraldehyde 3-phosphate <=> D-Ribose 5-phosphate + D-Xylulose 5-phosphate (R01641, EC 2.2.1.1). Catalysed by transketolase: tkt.
- D-Ribose 5-phosphate <=> 5-Phospho-alpha-D-ribose 1-diphosphate. ATP + D-Ribose 5-phosphate <=> AMP + 5-Phospho-alpha-D-ribose 1-diphosphate (R01049, EC 2.7.6.1). Catalysed by ribose-phosphate pyrophosphokinase: L2Y96_05490.
- D-Ribose 5-phosphate <=> D-Ribulose 5-phosphate (R01056, EC 5.3.1.6). Catalysed by ribose 5-phosphate isomerase A: rpiA (L2Y96_20055).
- D-Glyceraldehyde 3-phosphate + Sedoheptulose 7-phosphate <=> D-Erythrose 4-phosphate + D-Fructose 6-phosphate. Sedoheptulose 7-phosphate + D-Glyceraldehyde 3-phosphate <=> D-Erythrose 4-phosphate + D-Fructose 6-phosphate (R08575, EC 2.2.1.2). Catalysed by transaldolase: tal (L2Y96_02270).
- D-Fructose 6-phosphate <=> D-Fructose 1,6-bisphosphate. D-Fructose 1,6-bisphosphate + H2O <=> D-Fructose 6-phosphate + Orthophosphate (R00762, EC 3.1.3.11). Catalysed by fructose-1,6-bisphosphatase I: L2Y96_00485.
- D-Fructose 6-phosphate <=> D-Fructose 1,6-bisphosphate. Diphosphate + D-Fructose 6-phosphate <=> Orthophosphate + D-Fructose 1,6-bisphosphate (R00764, EC 2.7.1.90). Catalysed by ATP-dependent phosphofructokinase / diphosphate-dependent phosphofructokinase: L2Y96_19660.
- 2-Oxoadipate <=> Glutaryl-CoA. 2-Oxoadipate + CoA + NAD+ <=> Glutaryl-CoA + CO2 + NADH + H+ (R01933, EC 1.2.1.-). Catalysed by dihydrolipoyl dehydrogenase: lpdA; 2-oxoglutarate dehydrogenase E2 component (dihydrolipoamide succinyltransferase): odhB.
- Glutaryl-CoA <=> Crotonoyl-CoA. Glutaryl-CoA + Electron-transferring flavoprotein <=> Crotonoyl-CoA + Reduced electron-transferring flavoprotein + CO2 (R02488, EC 1.3.8.6). Catalysed by glutaryl-CoA dehydrogenase: L2Y96_15855.
- Indole <=> L-Tryptophan. L-Serine + Indole <=> L-Tryptophan + H2O (R00674, EC 4.2.1.20). Catalysed by tryptophan synthase alpha chain: trpA; tryptophan synthase beta chain: trpB.
- S-Adenosyl-L-methionine <=> S-Adenosylmethioninamine. S-Adenosyl-L-methionine + H+ <=> S-Adenosylmethioninamine + CO2 (R00178, EC 4.1.1.50). Catalysed by S-adenosylmethionine decarboxylase: speD (L2Y96_02755).
- Shikimate <=> 3-Dehydroshikimate. Shikimate + PQQ <=> 3-Dehydroshikimate + PQQH2 (R02415, EC 1.1.5.8). Catalysed by quinate dehydrogenase (quinone): L2Y96_01730, L2Y96_02815.
- L-Arginine <=> Urea + L-Ornithine. L-Arginine + H2O <=> L-Ornithine + Urea (R00551, EC 3.5.3.1). Catalysed by arginase: rocF (L2Y96_04600).
- L-Arginine <=> Agmatine. L-Arginine <=> Agmatine + CO2 (R00566, EC 4.1.1.19). Catalysed by arginine decarboxylase: speA (L2Y96_21650).
- Agmatine <=> Putrescine. Agmatine + H2O <=> Putrescine + Urea (R01157, EC 3.5.3.11). Catalysed by agmatinase: L2Y96_20440, L2Y96_20455.
- Isocitrate <=> 2-Oxoglutarate. Isocitrate + NAD+ <=> 2-Oxoglutarate + CO2 + NADH + H+ (R00709, EC 1.1.1.41). Catalysed by isocitrate dehydrogenase (NAD+): L2Y96_14850.
- Isocitrate <=> Oxalosuccinate. Isocitrate + NADP+ <=> Oxalosuccinate + NADPH + H+ (R01899, EC 1.1.1.42). Catalysed by isocitrate dehydrogenase: L2Y96_20910.
- Oxalosuccinate <=> 2-Oxoglutarate. Oxalosuccinate <=> 2-Oxoglutarate + CO2 (R00268, EC 1.1.1.42). Catalysed by isocitrate dehydrogenase: L2Y96_20910.
- (S)-Malate <=> Fumarate. (S)-Malate <=> Fumarate + H2O (R01082, EC 4.2.1.2). Catalysed by fumarate hydratase, class I: L2Y96_13195; fumarate hydratase, class II: L2Y96_14035.
- D-Glucose 1-phosphate <=> alpha-D-Glucose 6-phosphate (R00959, EC 5.4.2.2). Catalysed by phosphoglucomutase: pgm (L2Y96_10845); phosphomannomutase / phosphoglucomutase: L2Y96_04840, L2Y96_21615.
- alpha-D-Glucose 6-phosphate <=> beta-D-Glucose 6-phosphate (R02739, EC 5.3.1.9). Catalysed by glucose-6-phosphate isomerase: pgi (L2Y96_14770).
- beta-D-Glucose 6-phosphate <=> D-Glucono-1,5-lactone 6-phosphate. beta-D-Glucose 6-phosphate + NADP+ <=> D-Glucono-1,5-lactone 6-phosphate + NADPH + H+ (R02736, EC 1.1.1.363, 1.1.1.49). Catalysed by glucose-6-phosphate 1-dehydrogenase: zwf (L2Y96_05265), zwf (L2Y96_10835), zwf (L2Y96_22310).
- D-Glucono-1,5-lactone 6-phosphate <=> 6-Phospho-D-gluconate. D-Glucono-1,5-lactone 6-phosphate + H2O <=> 6-Phospho-D-gluconate (R02035, EC 3.1.1.31). Catalysed by 6-phosphogluconolactonase: pgl (L2Y96_22305).
- 6-Phospho-D-gluconate <=> D-Ribulose 5-phosphate. 6-Phospho-D-gluconate + NADP+ <=> D-Ribulose 5-phosphate + CO2 + NADPH + H+ (R01528, EC 1.1.1.44). Catalysed by 6-phosphogluconate dehydrogenase: gnd (L2Y96_08965), gndA (L2Y96_13555).
- 6-Phospho-D-gluconate <=> D-Ribulose 5-phosphate. 6-Phospho-D-gluconate + NAD+ <=> D-Ribulose 5-phosphate + CO2 + NADH + H+ (R10221, EC 1.1.1.343). Catalysed by 6-phosphogluconate dehydrogenase: gnd, gndA.
- beta-D-Glucose 6-phosphate <=> D-Glucono-1,5-lactone 6-phosphate. beta-D-Glucose 6-phosphate + NAD+ <=> D-Glucono-1,5-lactone 6-phosphate + NADH + H+ (R10907, EC 1.1.1.363). Catalysed by glucose-6-phosphate 1-dehydrogenase: zwf.
- alpha-D-Glucose 6-phosphate <=> beta-D-Fructose 6-phosphate (R02740, EC 5.3.1.9). Catalysed by glucose-6-phosphate isomerase: pgi.
- alpha-D-Glucose 6-phosphate <=> D-Fructose 6-phosphate (R13199, EC 5.3.1.9). Catalysed by glucose-6-phosphate isomerase: pgi.
- D-Glucose 1-phosphate <=> D-Glucose 6-phosphate (R08639, EC 5.4.2.2). Catalysed by phosphoglucomutase: pgm; phosphomannomutase / phosphoglucomutase: L2Y96_04840, L2Y96_21615.
- D-Glucose 6-phosphate <=> D-Glucose. ATP + D-Glucose <=> ADP + D-Glucose 6-phosphate (R00299, EC 2.7.1.2). Catalysed by glucokinase: glk (L2Y96_02090), L2Y96_03030, glk (L2Y96_07170), glk (L2Y96_22270).
- D-Glucose <=> D-Glucono-1,5-lactone. D-Glucose + Quinone <=> D-Glucono-1,5-lactone + Hydroquinone (R00305, EC 1.1.5.9). Catalysed by glucose dehydrogenase: L2Y96_11985.
- D-Gluconic acid <=> 6-Phospho-D-gluconate. ATP + D-Gluconic acid <=> ADP + 6-Phospho-D-gluconate (R01737, EC 2.7.1.12). Catalysed by gluconokinase: L2Y96_20965.
- D-Glucose <=> D-Glucono-1,5-lactone. D-Glucose + Ubiquinone <=> D-Glucono-1,5-lactone + Ubiquinol (R06620, EC 1.1.5.2). Catalysed by quinoprotein glucose dehydrogenase: L2Y96_01675, L2Y96_10415, L2Y96_20980.
- D-Glucose 6-phosphate <=> D-Fructose 6-phosphate (R00771, EC 5.3.1.9). Catalysed by glucose-6-phosphate isomerase: pgi.
- 1D-myo-Inositol 3-phosphate <=> myo-Inositol. 1D-myo-Inositol 3-phosphate + H2O <=> myo-Inositol + Orthophosphate (R01187, EC 3.1.3.25). Catalysed by myo-inositol-1(or 4)-monophosphatase: L2Y96_05180.
- myo-Inositol <=> 2,4,6/3,5-Pentahydroxycyclohexanone. myo-Inositol + NAD+ <=> 2,4,6/3,5-Pentahydroxycyclohexanone + NADH + H+ (R01183, EC 1.1.1.18). Catalysed by myo-inositol 2-dehydrogenase / D-chiro-inositol 1-dehydrogenase: iolG (L2Y96_04310), L2Y96_04315.
- Starch <=> D-Glucose 1-phosphate. Starch + Orthophosphate <=> Amylose + D-Glucose 1-phosphate (R02111, EC 2.4.1.1). Catalysed by 4-alpha-glucanotransferase: malQ (L2Y96_08840).
- Starch <=> Maltose + Dextrin. Starch <=> Dextrin + Maltose (R02112, EC 3.2.1.1). Catalysed by maltose alpha-D-glucosyltransferase / alpha-amylase: treS (L2Y96_08820).
- Maltodextrin <=> Maltose. Maltodextrin + H2O <=> Maltose (R11262, EC 3.2.1.1). Catalysed by maltose alpha-D-glucosyltransferase / alpha-amylase: treS.
- L-Homoserine <=> O-Succinyl-L-homoserine. Succinyl-CoA + L-Homoserine <=> CoA + O-Succinyl-L-homoserine (R01777, EC 2.3.1.46). Catalysed by homoserine O-acetyltransferase/O-succinyltransferase: L2Y96_09620, L2Y96_17195.
- O-Succinyl-L-homoserine <=> Succinate + L-Cystathionine. O-Succinyl-L-homoserine + L-Cysteine <=> L-Cystathionine + Succinate (R03260, EC 2.5.1.48). Catalysed by cystathionine gamma-synthase: metB (L2Y96_17190).
- Succinate <=> Succinyl-CoA. ATP + Succinate + CoA <=> ADP + Orthophosphate + Succinyl-CoA (R00405, EC 6.2.1.5). Catalysed by succinyl-CoA synthetase alpha subunit: sucD (L2Y96_18425); succinyl-CoA synthetase beta subunit: sucC (L2Y96_18430).
- Succinate <=> Fumarate. Quinone + Succinate <=> Hydroquinone + Fumarate (R02164, EC 1.3.5.1). Catalysed by succinate dehydrogenase flavoprotein subunit: sdhA (L2Y96_09740); succinate dehydrogenase iron-sulfur subunit: L2Y96_09745; succinate dehydrogenase cytochrome b subunit: sdhC (L2Y96_09730); succinate dehydrogenase membrane anchor subunit: sdhD (L2Y96_09735).
- Succinate <=> Succinyl-CoA. Succinyl-CoA + Acetate <=> Acetyl-CoA + Succinate (R10343, EC 2.8.3.18). Catalysed by succinyl-CoA:acetate CoA-transferase: L2Y96_05775.
- L-Threonine <=> Glycine. L-Threonine <=> Glycine + Acetaldehyde (R00751, EC 4.1.2.48). Catalysed by threonine aldolase: L2Y96_07775, ltaE (L2Y96_20960).
- L-Threonine <=> 2-Oxobutanoate. L-Threonine <=> 2-Oxobutanoate + Ammonia (R00996, EC 4.3.1.19). Catalysed by threonine dehydratase: L2Y96_21460.
- beta-Citronellol <=> (R)-(+)-Citronellal. beta-Citronellol + NAD+ <=> (R)-(+)-Citronellal + NADH + H+ (R10125, EC 1.1.1.-). Catalysed by citronellol/citronellal dehydrogenase: L2Y96_19640.
- Penicillin <=> 6-Aminopenicillanate. Penicillin + H2O <=> Carboxylate + 6-Aminopenicillanate (R02170, EC 3.5.1.11). Catalysed by penicillin G amidase: L2Y96_16875.
- Penicillin <=> Penicilloic acid. Penicillin + H2O <=> Penicilloic acid (R06363, EC 3.5.2.6). Catalysed by beta-lactamase class A: bla (L2Y96_11390).
- Fe-coproporphyrin III <=> Coproporphyrin III. Fe-coproporphyrin III + 2 H+ <=> Coproporphyrin III + Fe2+ (R11329, EC 4.99.1.9). Catalysed by protoporphyrin/coproporphyrin ferrochelatase: hemH.
- Aminofructose 6-phosphate <=> Iminoerythrose 4-phosphate. Aminofructose 6-phosphate + D-Ribose 5-phosphate <=> Iminoerythrose 4-phosphate + Sedoheptulose 7-phosphate (R06590, EC 2.2.1.1). Catalysed by transketolase: tkt.
- AMP <=> ADP. ATP + AMP <=> 2 ADP (R00127, EC 2.7.4.3). Catalysed by adenylate kinase: L2Y96_19655.
- IMP <=> 1-(5'-Phosphoribosyl)-5-formamido-4-imidazolecarboxamide. IMP + H2O <=> 1-(5'-Phosphoribosyl)-5-formamido-4-imidazolecarboxamide (R01127, EC 3.5.4.10). Catalysed by phosphoribosylaminoimidazolecarboxamide formyltransferase / IMP cyclohydrolase: purH (L2Y96_03065).
- IMP <=> Xanthosine 5'-phosphate. IMP + NAD+ + H2O <=> Xanthosine 5'-phosphate + NADH + H+ (R01130, EC 1.1.1.205). Catalysed by IMP dehydrogenase: guaB (L2Y96_11020).
- Xanthosine 5'-phosphate <=> Xanthine. Xanthosine 5'-phosphate + Diphosphate <=> Xanthine + 5-Phospho-alpha-D-ribose 1-diphosphate (R02142, EC 2.4.2.8). Catalysed by hypoxanthine phosphoribosyltransferase: L2Y96_09345.
- Xanthosine 5'-phosphate <=> Xanthosine. Xanthosine 5'-phosphate + H2O <=> Xanthosine + Orthophosphate (R02719, EC 3.1.3.5). Catalysed by 5'-nucleotidase: L2Y96_15865; 5'-nucleotidase: L2Y96_03680; 5'/3'-nucleotidase: surE (L2Y96_14715).
- L-Asparagine <=> L-Aspartate. L-Asparagine + H2O <=> L-Aspartate + Ammonia (R00485, EC 3.5.1.1). Catalysed by L-asparaginase: L2Y96_06370.
- Sulfate <=> Adenylyl sulfate. ATP + Sulfate <=> Diphosphate + Adenylyl sulfate (R00529, EC 2.7.7.4). Catalysed by bifunctional enzyme CysN/CysC: cysC (L2Y96_19910); sulfate adenylyltransferase subunit 2: cysD (L2Y96_19905).
- L-Asparagine <=> L-Aspartate. ATP + L-Aspartate + L-Glutamine + H2O <=> AMP + Diphosphate + L-Asparagine + L-Glutamate (R00578, EC 6.3.5.4). Catalysed by asparagine synthase (glutamine-hydrolysing): asnB (L2Y96_08780), L2Y96_13865.
- N-Acetylornithine <=> L-Ornithine. N-Acetylornithine + H2O <=> Acetate + L-Ornithine (R00669, EC 3.5.1.16). Catalysed by acetylornithine deacetylase: L2Y96_15270.
- Ethanol <=> Acetaldehyde. Ethanol + NADP+ <=> Acetaldehyde + NADPH + H+ (R00746, EC 1.1.1.2). Catalysed by alcohol dehydrogenase (NADP+): L2Y96_22835.
- Ethanol <=> Acetaldehyde. Ethanol + NAD+ <=> Acetaldehyde + NADH + H+ (R00754, EC 1.1.1.1). Catalysed by S-(hydroxymethyl)glutathione dehydrogenase / alcohol dehydrogenase: L2Y96_09140.
- 5-Phosphoribosylamine <=> 5-Phospho-alpha-D-ribose 1-diphosphate. 5-Phosphoribosylamine + Diphosphate + L-Glutamate <=> L-Glutamine + 5-Phospho-alpha-D-ribose 1-diphosphate + H2O (R01072, EC 2.4.2.14). Catalysed by amidophosphoribosyltransferase: purF (L2Y96_14915).
- L-Leucine <=> 4-Methyl-2-oxopentanoate. L-Leucine + H2O + NAD+ <=> 4-Methyl-2-oxopentanoate + Ammonia + NADH + H+ (R01088, EC 1.4.1.9). Catalysed by leucine dehydrogenase: L2Y96_15675.
- L-Leucine <=> 4-Methyl-2-oxopentanoate. L-Leucine + 2-Oxoglutarate <=> 4-Methyl-2-oxopentanoate + L-Glutamate (R01090, EC 2.6.1.42). Catalysed by branched-chain amino acid aminotransferase: L2Y96_03735, L2Y96_21320.
- Butanoyl-CoA <=> Crotonoyl-CoA. Butanoyl-CoA + NAD+ <=> Crotonoyl-CoA + NADH + H+ (R01171, EC 1.3.1.44). Catalysed by enoyl-[acyl-carrier protein] reductase / trans-2-enoyl-CoA reductase (NAD+): L2Y96_14555.
- alpha-D-Glucose <=> beta-D-Glucose (R01602, EC 5.1.3.3). Catalysed by aldose 1-epimerase: L2Y96_03775, L2Y96_07750, L2Y96_17690, L2Y96_21465.
- beta-D-Glucose <=> beta-D-Glucose 6-phosphate. ATP + beta-D-Glucose <=> ADP + beta-D-Glucose 6-phosphate (R01600, EC 2.7.1.2). Catalysed by glucokinase: glk, L2Y96_03030.
- alpha-D-Glucose <=> alpha-D-Glucose 6-phosphate. ATP + alpha-D-Glucose <=> ADP + alpha-D-Glucose 6-phosphate (R01786, EC 2.7.1.2). Catalysed by glucokinase: glk, L2Y96_03030.
- (S)-3-Hydroxybutanoyl-CoA <=> Acetoacetyl-CoA. (S)-3-Hydroxybutanoyl-CoA + NAD+ <=> Acetoacetyl-CoA + NADH + H+ (R01975, EC 1.1.1.35). Catalysed by 3-hydroxyacyl-CoA dehydrogenase / enoyl-CoA hydratase / 3-hydroxybutyryl-CoA epimerase: L2Y96_09255.
- N-Acetylornithine <=> N-Acetyl-L-glutamate 5-semialdehyde. N-Acetylornithine + 2-Oxoglutarate <=> N-Acetyl-L-glutamate 5-semialdehyde + L-Glutamate (R02283, EC 2.6.1.11). Catalysed by acetylornithine/N-succinyldiaminopimelate aminotransferase: L2Y96_19630.
- Prunasin <=> Mandelonitrile. Prunasin + H2O <=> Mandelonitrile + D-Glucose (R02558, EC 3.2.1.21). Catalysed by beta-glucosidase: L2Y96_00670, L2Y96_07155, L2Y96_10615, L2Y96_22250.
- Prunasin <=> Amygdalin. Prunasin + D-Glucose <=> Amygdalin + H2O (R02985, EC 3.2.1.21). Catalysed by beta-glucosidase: L2Y96_00670, L2Y96_07155, L2Y96_10615, L2Y96_22250.
- (S)-3-Hydroxybutanoyl-CoA <=> Crotonoyl-CoA. (S)-3-Hydroxybutanoyl-CoA <=> Crotonoyl-CoA + H2O (R03026, EC 4.2.1.150, 4.2.1.17). Catalysed by short-chain-enoyl-CoA hydratase: L2Y96_05810; 3-hydroxyacyl-CoA dehydrogenase / enoyl-CoA hydratase / 3-hydroxybutyryl-CoA epimerase: L2Y96_09255.
- Links (S)-2-Methylbutanoyl-CoA and CoA. (S)-2-Methylbutanoyl-CoA + Enzyme N6-(dihydrolipoyl)lysine <=> CoA + [Dihydrolipoyllysine-residue (2-methylpropanoyl)transferase] S-(2-methylbutanoyl)dihydrolipoyllysine (R03174, EC 2.3.1.168). Catalysed by 2-oxoisovalerate dehydrogenase E2 component (dihydrolipoyl transacylase): L2Y96_04620.
- 5-Phosphoribosylamine <=> 5'-Phosphoribosylglycinamide. ATP + 5-Phosphoribosylamine + Glycine <=> ADP + Orthophosphate + 5'-Phosphoribosylglycinamide (R04144, EC 6.3.4.13). Catalysed by phosphoribosylamine---glycine ligase: purD (L2Y96_01325).
- 5'-Phosphoribosylglycinamide <=> 5'-Phosphoribosyl-N-formylglycinamide. 10-Formyltetrahydrofolate + 5'-Phosphoribosylglycinamide <=> Tetrahydrofolate + 5'-Phosphoribosyl-N-formylglycinamide (R04325, EC 2.1.2.2). Catalysed by phosphoribosylglycinamide formyltransferase 1: purN (L2Y96_05150).
- 5'-Phosphoribosyl-N-formylglycinamide <=> 2-(Formamido)-N1-(5'-phosphoribosyl)acetamidine. ATP + 5'-Phosphoribosyl-N-formylglycinamide + L-Glutamine + H2O <=> ADP + Orthophosphate + 2-(Formamido)-N1-(5'-phosphoribosyl)acetamidine + L-Glutamate (R04463, EC 6.3.5.3). Catalysed by phosphoribosylformylglycinamidine synthase: purL (L2Y96_17705).
- 2-(Formamido)-N1-(5'-phosphoribosyl)acetamidine <=> Aminoimidazole ribotide. ATP + 2-(Formamido)-N1-(5'-phosphoribosyl)acetamidine <=> ADP + Orthophosphate + Aminoimidazole ribotide (R04208, EC 6.3.3.1). Catalysed by phosphoribosylformylglycinamidine cyclo-ligase: purM (L2Y96_05155).
- Aminoimidazole ribotide <=> 5-Carboxyamino-1-(5-phospho-D-ribosyl)imidazole. ATP + Aminoimidazole ribotide + HCO3- <=> ADP + Orthophosphate + 5-Carboxyamino-1-(5-phospho-D-ribosyl)imidazole (R07404, EC 6.3.4.18). Catalysed by 5-(carboxyamino)imidazole ribonucleotide synthase: L2Y96_06810.
- 5-Carboxyamino-1-(5-phospho-D-ribosyl)imidazole <=> 1-(5-Phospho-D-ribosyl)-5-amino-4-imidazolecarboxylate (R07405, EC 5.4.99.18). Catalysed by 5-(carboxyamino)imidazole ribonucleotide mutase: purE (L2Y96_06805).
- 1-(5-Phospho-D-ribosyl)-5-amino-4-imidazolecarboxylate <=> 1-(5'-Phosphoribosyl)-5-amino-4-(N-succinocarboxamide)-imidazole. ATP + 1-(5-Phospho-D-ribosyl)-5-amino-4-imidazolecarboxylate + L-Aspartate <=> ADP + Orthophosphate + 1-(5'-Phosphoribosyl)-5-amino-4-(N-succinocarboxamide)-imidazole (R04591, EC 6.3.2.6). Catalysed by phosphoribosylaminoimidazole-succinocarboxamide synthase: L2Y96_19365.
- 1-(5'-Phosphoribosyl)-5-amino-4-(N-succinocarboxamide)-imidazole <=> 1-(5'-Phosphoribosyl)-5-amino-4-imidazolecarboxamide. 1-(5'-Phosphoribosyl)-5-amino-4-(N-succinocarboxamide)-imidazole <=> Fumarate + 1-(5'-Phosphoribosyl)-5-amino-4-imidazolecarboxamide (R04559, EC 4.3.2.2). Catalysed by adenylosuccinate lyase: purB (L2Y96_14040).
- 1-(5'-Phosphoribosyl)-5-amino-4-imidazolecarboxamide <=> 1-(5'-Phosphoribosyl)-5-formamido-4-imidazolecarboxamide. 10-Formyltetrahydrofolate + 1-(5'-Phosphoribosyl)-5-amino-4-imidazolecarboxamide <=> Tetrahydrofolate + 1-(5'-Phosphoribosyl)-5-formamido-4-imidazolecarboxamide (R04560, EC 2.1.2.3). Catalysed by phosphoribosylaminoimidazolecarboxamide formyltransferase / IMP cyclohydrolase: purH.
- 5'-Phosphoribosylglycinamide <=> 5'-Phosphoribosyl-N-formylglycinamide. Formate + ATP + 5'-Phosphoribosylglycinamide <=> ADP + Orthophosphate + 5'-Phosphoribosyl-N-formylglycinamide (R06974, EC 6.3.1.21). Catalysed by phosphoribosylglycinamide formyltransferase 2: purT (L2Y96_06435).
- (2S,3S)-3-Hydroxy-2-methylbutanoyl-CoA <=> 2-Methylacetoacetyl-CoA. (2S,3S)-3-Hydroxy-2-methylbutanoyl-CoA + NAD+ <=> 2-Methylacetoacetyl-CoA + NADH + H+ (R04203, EC 1.1.1.35). Catalysed by 3-hydroxyacyl-CoA dehydrogenase / enoyl-CoA hydratase / 3-hydroxybutyryl-CoA epimerase: L2Y96_09255.
- (2S,3S)-3-Hydroxy-2-methylbutanoyl-CoA <=> 2-Methylbut-2-enoyl-CoA. (2S,3S)-3-Hydroxy-2-methylbutanoyl-CoA <=> 2-Methylbut-2-enoyl-CoA + H2O (R04204, EC 4.2.1.17). Catalysed by 3-hydroxyacyl-CoA dehydrogenase / enoyl-CoA hydratase / 3-hydroxybutyryl-CoA epimerase: L2Y96_09255.
- 2-Octaprenyl-6-methoxy-1,4-benzoquinone <=> 2-Octaprenyl-3-methyl-6-methoxy-1,4-benzoquinone. 2-Octaprenyl-6-methoxy-1,4-benzoquinone + S-Adenosyl-L-methionine <=> 2-Octaprenyl-3-methyl-6-methoxy-1,4-benzoquinone + S-Adenosyl-L-homocysteine (R04990). Catalysed by demethylmenaquinone methyltransferase / 2-methoxy-6-polyprenyl-1,4-benzoquinol methylase: ubiE.
- 2-Octaprenyl-3-methyl-5-hydroxy-6-methoxy-1,4-benzoquinone <=> Ubiquinone-8. 2-Octaprenyl-3-methyl-5-hydroxy-6-methoxy-1,4-benzoquinone + S-Adenosyl-L-methionine <=> Ubiquinone-8 + S-Adenosyl-L-homocysteine (R05614, EC 2.1.1.64). Catalysed by 2-polyprenyl-6-hydroxyphenyl methylase / 3-demethylubiquinone-9 3-methyltransferase: ubiG.
- Ethanol <=> Acetaldehyde. Ethanol + Ubiquinone <=> Acetaldehyde + Ubiquinol (R09479, EC 1.1.5.5). Catalysed by alcohol dehydrogenase (quinone), cytochrome c subunit: L2Y96_10720.
- UDP-glucose <=> D-Glucose 1-phosphate. UTP + D-Glucose 1-phosphate <=> Diphosphate + UDP-glucose (R00289, EC 2.7.7.9). Catalysed by UTP--glucose-1-phosphate uridylyltransferase: L2Y96_08890.
- D-Fructose <=> D-Fructose 6-phosphate. ATP + D-Fructose <=> ADP + D-Fructose 6-phosphate (R00760, EC 2.7.1.4). Catalysed by fructokinase: L2Y96_18475.
- Sucrose <=> D-Fructose. Sucrose + H2O <=> D-Fructose + D-Glucose (R00801, EC 3.2.1.20). Catalysed by alpha-glucosidase: L2Y96_02830.
- UDP-glucose <=> alpha,alpha'-Trehalose 6-phosphate. UDP-glucose + alpha-D-Glucose 6-phosphate <=> UDP + alpha,alpha'-Trehalose 6-phosphate (R02737, EC 2.4.1.15). Catalysed by trehalose 6-phosphate synthase: otsA (L2Y96_18370).
- alpha,alpha'-Trehalose 6-phosphate <=> alpha,alpha-Trehalose. alpha,alpha'-Trehalose 6-phosphate + H2O <=> alpha,alpha-Trehalose + Orthophosphate (R02778, EC 3.1.3.12). Catalysed by trehalose 6-phosphate phosphatase: otsB (L2Y96_18365).
- (S)-3-Methyl-2-oxopentanoic acid + Enzyme N6-(lipoyl)lysine <=> [Dihydrolipoyllysine-residue (2-methylpropanoyl)transferase] S-(2-methylbutanoyl)dihydrolipoyllysine + CO2 (R04225, EC 1.2.4.4). Catalysed by 2-oxoisovalerate dehydrogenase E1 component subunit alpha: pdhA (L2Y96_04630); 2-oxoisovalerate dehydrogenase E1 component subunit beta: L2Y96_04625; 2-oxoisovalerate dehydrogenase E1 component: L2Y96_15840.
- Prephytoene diphosphate <=> all-trans-Phytoene + Diphosphate (R07270, EC 2.5.1.32). Catalysed by 15-cis-phytoene synthase: L2Y96_15330.
- Enzyme N6-(dihydrolipoyl)lysine + NAD+ <=> Enzyme N6-(lipoyl)lysine + NADH + H+ (R07618, EC 1.8.1.4). Catalysed by dihydrolipoyl dehydrogenase: lpdA.

Other genes on the map
- L2Y96_07870: carbon-nitrogen hydrolase [K12251; EC 3.5.1.53]

Modules complete in this genome
- Valine/isoleucine biosynthesis, pyruvate => valine / 2-oxobutanoate => isoleucine (M00019)
- Cysteine biosynthesis, serine => cysteine (M00021)
- Shikimate pathway, phosphoenolpyruvate + erythrose-4P => chorismate (M00022)
- Tryptophan biosynthesis, chorismate => tryptophan (M00023)
- Phenylalanine biosynthesis, chorismate => phenylpyruvate => phenylalanine (M00024)
- Riboflavin biosynthesis, plants and bacteria, GTP => riboflavin/FMN/FAD (M00125)
- Histidine biosynthesis, PRPP => histidine (M00026)
- Glyoxylate cycle (M00012)
- Pantothenate biosynthesis, valine/L-aspartate => pantothenate (M00119)
- Threonine biosynthesis, aspartate => homoserine => threonine (M00018)
- Heme biosynthesis, plants and bacteria, glutamate => heme (M00121)
- dTDP-L-Rha biosynthesis, Glc-1P => dTDP-L-Rha (M00793)

Related pathways
- Glycolysis / Gluconeogenesis; Citrate cycle (TCA cycle); Pentose phosphate pathway; Ascorbate and aldarate metabolism; Ubiquinone and other terpenoid-quinone biosynthesis; Arginine biosynthesis; Purine metabolism; Alanine, aspartate and glutamate metabolism; Glycine, serine and threonine metabolism; Monobactam biosynthesis; Cysteine and methionine metabolism; Valine, leucine and isoleucine degradation; Valine, leucine and isoleucine biosynthesis; Lysine biosynthesis; Penicillin and cephalosporin biosynthesis; Carbapenem biosynthesis; Histidine metabolism; Tryptophan metabolism; Phenylalanine, tyrosine and tryptophan biosynthesis; Novobiocin biosynthesis; Cyanoamino acid metabolism; Starch and sucrose metabolism; Streptomycin biosynthesis; Polyketide sugar unit biosynthesis; Acarbose and validamycin biosynthesis; Glycerophospholipid metabolism; alpha-Linolenic acid metabolism; Glyoxylate and dicarboxylate metabolism; Butanoate metabolism; Riboflavin metabolism; Pantothenate and CoA biosynthesis; Porphyrin metabolism; Terpenoid backbone biosynthesis; Carotenoid biosynthesis; Biosynthesis of various plant secondary metabolites
